Citrate cycle (TCA cycle) in Nocardia seriolae
Subsystem of KBase model GCF_001865855.1, a genome-scale metabolic model of Nocardia seriolae. It holds 11 reactions and 10 genes.
The model file names no subsystems; reactions are grouped by the subsystem or pathway that their identifiers have in BiGG, VMH, KEGG or MetaCyc, so a group may be only a fragment of its pathway.

1. (S)-malate:NAD+ oxidoreductase, EC 1.1.1.299, 1.1.1.37
   NAD + L-Malate <-> NADH + Oxaloacetate + H+  (cytosol)
   Genes: NS506_RS26955

2. acetyl-CoA:oxaloacetate C-acetyltransferase (thioester-hydrolysing), EC 2.3.3.1, 2.3.3.16, 2.3.3.3
   H2O + Acetyl-CoA + Oxaloacetate -> CoA + H+ + Citrate  (cytosol)
   Genes: NS506_RS37810 and NS506_RS37825

3. citrate hydro-lyase (cis-aconitate-forming), EC 4.2.1.3, 4.2.1.4
   Citrate <-> H2O + cis-Aconitate  (cytosol)
   Genes: NS506_RS23875

4. isocitrate hydro-lyase (cis-aconitate-forming), EC 4.2.1.3
   Isocitrate <-> H2O + cis-Aconitate  (cytosol)
   Genes: NS506_RS23875

5. Succinate:CoA ligase (ADP-forming), EC 6.2.1.5
   ATP + CoA + Succinate <-> ADP + Phosphate + Succinyl-CoA  (cytosol)
   Genes: NS506_RS07325 and NS506_RS07330

6. succinyl-CoA:enzyme N6-(dihydrolipoyl)lysine S-succinyltransferase, EC 2.3.1.61
   Succinyl-CoA + Dihydrolipoamide <-> CoA + S-Succinyldihydrolipoamide  (cytosol)
   Genes: NS506_RS09760

7. 3-Carboxy-1-hydroxypropyl-ThPP:lipoamde, EC 1.2.4.2
   Lipoamide + 3-Carboxy-1-hydroxypropyl-ThPP <-> TPP + S-Succinyldihydrolipoamide  (cytosol)
   Genes: NS506_RS09760

8. 2-Oxoglutarate:Thiamin diphosphate 2-oxidoreductase(decarboxylating, EC 1.2.4.2
   2-Oxoglutarate + TPP + H+ -> CO2 + 3-Carboxy-1-hydroxypropyl-ThPP  (cytosol)
   Genes: NS506_RS09760

9. (S)-malate hydro-lyase (fumarate-forming), EC 4.2.1.2
   L-Malate <-> H2O + Fumarate  (cytosol)
   Genes: NS506_RS25080 or NS506_RS08980

10. Isocitrate:NADP+ oxidoreductase (decarboxylating), EC 1.1.1.42
   NADP + Isocitrate <-> NADPH + H+ + Oxalosuccinate  (cytosol)
   Genes: NS506_RS35975

11. oxalosuccinate carboxy-lyase (2-oxoglutarate-forming), EC 1.1.1.42, 4.1.1.-
   H+ + Oxalosuccinate -> CO2 + 2-Oxoglutarate  (cytosol)
   Genes: NS506_RS35975

Genes: NS506_RS35975, NS506_RS09760, NS506_RS26955, NS506_RS07325, NS506_RS07330, NS506_RS25080, NS506_RS08980, NS506_RS23875, NS506_RS37810, NS506_RS37825